Peptidoglycan biosynthesis in Nitrosomonas eutropha C91
Subsystem of KBase model GCF_000014765.1, a genome-scale metabolic model of Nitrosomonas eutropha C91. It holds 7 reactions and 4 genes.
The model file names no subsystems; reactions are grouped by the subsystem or pathway that their identifiers have in BiGG, VMH, KEGG or MetaCyc, so a group may be only a fragment of its pathway.

1. Undecaprenyl-diphosphate phosphohydrolase, EC 3.6.1.27
   H2O + Bactoprenyl diphosphate -> Phosphate + 2 H+ + Undecaprenylphosphate  (cytosol)
   Genes: NEUT_RS00985
   KEGG R05627

2. UDPMurAc(oyl-L-Ala-D-gamma-Glu-L-Lys-D-Ala-D-Ala):undecaprenyl-phosphate phospho-N-acetylmuramoyl-pentapeptide-transferase, EC 2.7.8.13
   Undecaprenylphosphate + UDPMurAc(oyl-L-Ala-D-gamma-Glu-L-Lys-D-Ala-D-Ala) <-> UMP + MurAc(oyl-L-Ala-D-gamma-Glu-L-Lys-D-Ala-D-Ala)-diphospho- undecaprenol  (cytosol)
   Genes: NEUT_RS01285
   KEGG R05629

3. UDP-N-acetylmuramoyl-L-alanyl-gamma-D-glutamyl-meso-2,6-diaminopimeloyl-D-alanyl-D-alanine:undecaprenyl-phosphate phospho-N-acetylmuramoyl-pentapeptide-transferase, EC 2.7.8.13
   Undecaprenylphosphate + UDP-N-acetylmuramoyl-L-alanyl-D-glutamyl-6-carboxy-L-lysyl-D-alanyl- D-alanine <-> UMP + Undecaprenyl-diphospho-N-acetylmuramoyl-L-alanyl-D-glutamyl-meso-2-6-diaminopimeloyl-D-alanyl-D-alanine  (cytosol)
   Genes: NEUT_RS01285
   KEGG R05630

4. UDP-N-acetyl-D-glucosamine:undecaprenyl-diphospho-N-acetylmuramoyl-L-alanyl-gamma-D-glutamyl-meso-2,6-diaminopimeloyl-D-alanyl-D-alanine 4-beta-N-acetylglucosaminlytransferase, EC 2.4.1.227
   UDP-N-acetylglucosamine + Undecaprenyl-diphospho-N-acetylmuramoyl-L-alanyl-D-glutamyl-meso-2-6-diaminopimeloyl-D-alanyl-D-alanine <-> UDP + Undecaprenyl-diphospho-N-acetylmuramoyl--N-acetylglucosamine-L-ala-D-glu-meso-2-6-diaminopimeloyl-D-ala-D-ala  (cytosol)
   Genes: NEUT_RS01270
   KEGG R05032

5. Undecaprenyl-diphospho-N-acetylmuramoyl-(N-acetylglucosamine)-, EC 6.3.1.2
   ATP + NH3 + Undecaprenyl-diphospho-N-acetylmuramoyl--N-acetylglucosamine-L-ala-D-glu-meso-2-6-diaminopimeloyl-D-ala-D-ala -> ADP + Phosphate + H+ + Undecaprenyl-diphospho-N-acetylmuramoyl-(N-acetylglucosamine)-L-alanyl-D-glutaminyl-meso-2,6-diaminopimeloyl-D-alanyl-D-alanine  (cytosol)
   Genes: NEUT_RS06255

6. UDP-N-acetyl-D-glucosamine:N-acetyl-alpha-D-muramyl(oyl-L-Ala-gamma-D-Glu-L-Lys-D-Ala-D-Ala)-diphosphoundecaprenol 4-beta-N-acetylglucosaminlytransferase, EC 2.4.1.227
   UDP-N-acetylglucosamine + MurAc(oyl-L-Ala-D-gamma-Glu-L-Lys-D-Ala-D-Ala)-diphospho- undecaprenol <-> UDP + Undecaprenyl-diphospho-N-acetylmuramoyl-(N-acetylglucosamine)-L-alanyl-gamma-D-glutamyl-L-lysyl-D-alanyl-D-alanine  (cytosol)
   Genes: NEUT_RS01270
   KEGG R05662

7. Undecaprenyl-diphospho-N-acetylmuramoyl-(N-acetylglucosamine)-L-alanyl-gamma-D-glutamyl-L-lysyl-D-alanyl-D-alanine:ammonia ligase (ADP-forming), EC 6.3.5.-
   ATP + NH3 + Undecaprenyl-diphospho-N-acetylmuramoyl-(N-acetylglucosamine)-L-alanyl-gamma-D-glutamyl-L-lysyl-D-alanyl-D-alanine -> ADP + Phosphate + H+ + Undecaprenyl-diphospho-N-acetylmuramoyl-(N-acetylglucosamine)-L-alanyl-D-isoglutaminyl-L-lysyl-D-alanyl-D-alanine  (cytosol)
   Genes: NEUT_RS06255
   KEGG R05030